Butanoate metabolism - Brevundimonas sp. M20
KEGG pathway breu00650
Organism: Brevundimonas sp. M20 (Prokaryotes > Bacteria > Alphaproteobacteria > Brevundimonas)
Derived from the reference map by orthology, which does not show that the pathway is active here.
Only part of this genome's gene assignments is listed here.
Class: Metabolism > Carbohydrate metabolism

Reactions
  Acetyl-CoA <=> Acetoacetyl-CoA. 2 Acetyl-CoA <=> CoA + Acetoacetyl-CoA (R00238, EC 2.3.1.9). Catalysed by acetyl-CoA C-acetyltransferase: FKQ52_02230, FKQ52_02505, FKQ52_12025, FKQ52_14465.
  Succinate <=> Fumarate. Quinone + Succinate <=> Hydroquinone + Fumarate (R02164, EC 1.3.5.1). Catalysed by succinate dehydrogenase cytochrome b subunit: sdhC (FKQ52_01060); succinate dehydrogenase membrane anchor subunit: sdhD (FKQ52_01055).
  (R)-Malate <=> Pyruvate. (R)-Malate + NAD+ <=> Pyruvate + CO2 + NADH + H+ (R00215, EC 1.1.1.83). Catalysed by tartrate dehydrogenase/decarboxylase / D-malate dehydrogenase: FKQ52_08530.
  (S)-3-Hydroxybutanoyl-CoA <=> Acetoacetyl-CoA. (S)-3-Hydroxybutanoyl-CoA + NADP+ <=> Acetoacetyl-CoA + NADPH + H+ (R01976, EC 1.1.1.157). Catalysed by 3-hydroxybutyryl-CoA dehydrogenase: FKQ52_01590.
